Organism: Escherichia coli UMN026
Category: Metabolite Pathway / Metabolic
Propagated by homology from SMP0002088

Description:
Purine ribonucleoside degradation leads to the production of alpha-D-ribose-1-phosphate. Xanthosine is transported into the cytosol through a xapB. Once in the cytosol xanthosine interacts with phosphate through a xanthosine phosphorylase resulting in the release of a xanthine and a alpha-D-ribose-1-phosphate. Adenosine is transported through a nupC or a nupG transporter, once inside the cytosol it can either react with a phosphate through a adenosine phosphorylase resultin in the release of a adenine and an alpha-D-ribose-1-phosphate. Adenosine reacts with water and hydrogen ion through a adenosine deaminase resulting in the release of ammonium and inosine. Inosine reacts with phosphate through a inosine phosphorylase resulting in the release of a hypoxanthine and an alpha-D-ribose-1-phosphate. Guanosine reacts with a phosphate through a guanosine phosphorylase resulting in the release of a guanine and a alpha-D-ribose-1-phosphate.

References:
PMID 1714590, PMID 7610040, PMID 9278503, PMID 16738553, PMID 6396164, PMID 3886014, PMID 6324103, PMID 1998686, PMID 9097039, PMID 7559336, PMID 17151449, PMID 15808857, PMID 3311747

Pathway: Purine Ribonucleosides Degradation (SMP0501762)